AGORA2 Escherichia coli TA143: genome-scale metabolic model of Escherichia coli TA143 (version 2.01)
AGORA2 reconstructs the metabolism of human-associated microbes: drafts from KBase/ModelSEED refined with the DEMETER pipeline (Heinken et al. 2023, PMID 36658342).

The model has 3186 reactions, 2603 metabolites and 923 genes. Metabolites by compartment: cytosol 1489, extracellular space 557, periplasm 557.

Subsystems (reactions, genes):
- Transport, periplasmatic: 1146, 0
- Exchange/demand reaction: 579, 101
- Glycerophospholipid metabolism: 190, 28
- Drug metabolism: 185, 4
- Fatty acid synthesis: 126, 9
- Nucleotide interconversion: 73, 47
- Cell wall biosynthesis: 36, 22
- Reactions with no subsystem: 36, 12
- Arginine and proline metabolism: 35, 30
- Glycolysis/gluconeogenesis: 32, 40
- Valine, leucine, and isoleucine metabolism: 30, 30
- Lipopolysaccharide biosynthesis: 30, 22
- Ubiquinone and other terpenoid-quinone biosynthesis: 28, 20
- Pentose phosphate pathway: 28, 23
- Citric acid cycle: 25, 33
- Phenylalanine metabolism: 25, 28
- Folate metabolism: 24, 21
- Pyruvate metabolism: 23, 33
- Pyrimidine synthesis: 23, 17
- Vitamin B12 metabolism: 21, 15
- Methionine and cysteine metabolism: 20, 23
- Glycine, serine, alanine, and threonine metabolism: 20, 26
- Fructose and mannose metabolism: 19, 20
- Peptide metabolism: 18, 8
- NAD metabolism: 18, 16
- Biotin metabolism: 17, 9
- Starch and sucrose metabolism: 17, 13
- Pentose and glucuronate interconversions: 16, 16
- Terpenoid backbone biosynthesis: 16, 9
- Glyoxylate and dicarboxylate metabolism: 16, 23
- Lysine metabolism: 15, 12
- Purine catabolism: 15, 17
- Tyrosine metabolism: 14, 16
- Vitamin B6 metabolism: 14, 14
- Thiamine metabolism: 14, 14
- Aminosugar metabolism: 13, 12
- Purine synthesis: 13, 12
- Vitamin B2 metabolism: 13, 12
- Propanoate metabolism: 12, 16
- CoA synthesis: 12, 10
- Histidine metabolism: 12, 9
- Pyrimidine catabolism: 12, 7
- Tryptophan metabolism: 11, 12
- Galactose metabolism: 11, 11
- Glutamate metabolism: 10, 19
- Fatty acid oxidation: 10, 8
- Alanine and aspartate metabolism: 10, 17
- Heme synthesis: 9, 9
- Butanoate metabolism: 8, 9
- Glutathione metabolism: 7, 12
- Urea cycle: 7, 9
- Sulfur metabolism: 7, 9
- Ascorbate and aldarate metabolism: 6, 4
- Nitrogen metabolism: 6, 3
- Unassigned: 5, 3
- Nucleotide salvage pathway: 4, 4
- Others: 4, 4
- Cholesterol metabolism: 4, 3
- Bile acid metabolism: 3, 0
- Tetrahydrobiopterin metabolism: 3, 2
- Plant polysaccharide degradation: 3, 1
- Inositol phosphate metabolism: 3, 1
- ROS detoxification: 3, 6
- Benzoate degradation: 2, 1
- Aminobenzoate degradation: 2, 2
- Beta-alanine metabolism: 2, 2
- Biosynthesis of siderophore group nonribosomal peptides: 2, 2
- Nucleotide sugar metabolism: 2, 3
- tRNA Charging: 2, 2
- Carbon fixation pathways in prokaryotes: 1, 2
- Transport, extracellular: 1, 0
- Heparan sulfate degradation: 1, 1
- Miscellaneous: 1, 2
- Squalene and cholesterol synthesis: 1, 1
- Oxidative phosphorylation: 1, 1
- Selenoamino acid metabolism: 1, 2
- Naphthalene degradation: 1, 3
- Methane metabolism: 1, 0